One subsystem of AGORA2 Enterococcus faecium E3548, a genome-scale metabolic model of Enterococcus faecium E3548, version 2.01: 6 reactions and 7 genes.

- Citrate → Acetate + Oxaloacetate in the cytosol. Citrate Lyase (EC 4.1.3.6), encoded by OKS_RS14340 or OKS_RS14335 or OKS_RS14345.
- L-malate + Nicotinamide adenine dinucleotide ⇌ proton + Nicotinamide adenine dinucleotide - reduced + Oxaloacetate in the cytosol. Malate Dehydrogenase (EC 1.1.1.299, 1.1.1.37), encoded by 1138926.3.2004_38.peg.
- ATP + Oxaloacetate ⇌ ADP + Carbon dioxide + Phosphoenolpyruvate in the cytosol. phosphoenolpyruvate carboxykinase (EC 4.1.1.49), encoded by OKS_RS12045.
- L-malate + Nicotinamide adenine dinucleotide → Carbon dioxide + Nicotinamide adenine dinucleotide - reduced + Pyruvate in the cytosol. malic enzyme (NAD) (EC 1.1.1.38), encoded by OKS_RS10845.
- Fumarate + Ubiquinol-8 → Ubiquinone-8 + Succinate in the cytosol. fumarate reductase (EC 1.3.99.1), no gene assigned.
- Flavin adenine dinucleotide oxidized + Succinate ⇌ Flavin adenine dinucleotide reduced + Fumarate in the cytosol. succinate dehydrogenase (EC 1.3.5.2), encoded by OKS_RS11040.

Subsystem: Citric acid cycle